A KEGG organism pathway
Organism: Chryseobacterium sp. Y16C (Prokaryotes > Bacteria > Bacteroidota > Chryseobacterium)
Derived from the reference map by orthology, which does not show that the pathway is active here.
Only part of this genome's gene assignments is listed here.

## Reactions
- Nitrite => Nitric oxide. Nitric oxide + H2O + Ferricytochrome c <=> Nitrite + Ferrocytochrome c + H+ (R00783, EC 1.7.2.1). Catalysed by nitrite reductase (NO-forming): nirK (MKS83_06180).
- Nitrite => Nitric oxide. Nitric oxide + H2O + Oxidized azurin <=> Nitrite + Reduced azurin + H+ (R00785, EC 1.7.2.1). Catalysed by nitrite reductase (NO-forming): nirK.
- L-Glutamate <=> Ammonia. L-Glutamate + NADP+ + H2O <=> 2-Oxoglutarate + Ammonia + NADPH + H+ (R00248, EC 1.4.1.4). Catalysed by glutamate dehydrogenase (NADP+): gdhA (MKS83_13625).

## Other genes on the map
- MKS83_06095: MFS transporter [K02575]
- MKS83_06100: MFS transporter [K02575]

Name of this pathway: Nitrogen metabolism - Chryseobacterium sp. Y16C
KEGG pathway chrt00910
Class: Metabolism > Energy metabolism
